Path2Models BMID000000142604: Aflatoxin biosynthesis
Organism: Halobacillus halophilus (strain ATCC 35676 / DSM 2266 / JCM 20832 / NBRC 102448/ NCIMB 2269)
1 reaction and 6 genes.
The model assigns no subsystems; reactions are grouped by the KEGG pathway of their KEGG reaction, so a group may be only a fragment of its pathway. Arrows are two-way because the pipeline did not curate directions.

- H(+) + malonyl-CoA(5-) + ADP + phosphate <=> acetyl-CoA(4-) + ATP + bicarbonate in the intracellular. Acetyl-CoA:carbon-dioxide ligase (ADP-forming) (EC 6.4.1.2), encoded by HBHAL_3165 or HBHAL_3166 or HBHAL_3480 or HBHAL_3481 or HBHAL_3764 or HBHAL_3765. KEGG R00742.

Genes: HBHAL_3165, HBHAL_3166, HBHAL_3480, HBHAL_3481, HBHAL_3764, HBHAL_3765